# Fatty acid metabolism - Limnohabitans sp. DCL3
KEGG pathway lik01212
Organism: Limnohabitans sp. DCL3 (Prokaryotes > Bacteria > Betaproteobacteria > Limnohabitans)
The steps and any description are KEGG's general ones. This genome's genes are matched to them by orthology.
Only part of this genome's gene assignments is listed here.
Class: Pathway map

Reactions
- Acetyl-[acyl-carrier protein] + Malonyl-[acyl-carrier protein] => Acetoacetyl-[acp]. Acetyl-[acyl-carrier protein] + Malonyl-[acyl-carrier protein] <=> Acetoacetyl-[acp] + CO2 + Acyl-carrier protein (R04355, EC 2.3.1.179). Catalysed by 3-oxoacyl-[acyl-carrier-protein] synthase II: fabF (ACHEXK_03330).
- But-2-enoyl-[acyl-carrier protein] => Butyryl-[acp]. Butyryl-[acp] + NAD+ <=> But-2-enoyl-[acyl-carrier protein] + NADH + H+ (R04429, EC 1.3.1.9). Catalysed by enoyl-[acyl-carrier protein] reductase I: fabI (ACHEXK_06130).
- But-2-enoyl-[acyl-carrier protein] => Butyryl-[acp]. Butyryl-[acp] + NADP+ <=> But-2-enoyl-[acyl-carrier protein] + NADPH + H+ (R04430, EC 1.3.1.10). Catalysed by enoyl-[acyl-carrier protein] reductase I: fabI.
- Butyryl-[acp] + Malonyl-[acyl-carrier protein] => 3-Oxohexanoyl-[acp]. Butyryl-[acp] + Malonyl-[acyl-carrier protein] <=> 3-Oxohexanoyl-[acp] + CO2 + Acyl-carrier protein (R04952, EC 2.3.1.179). Catalysed by 3-oxoacyl-[acyl-carrier-protein] synthase II: fabF.
- trans-Hex-2-enoyl-[acp] => Hexanoyl-[acp]. Hexanoyl-[acp] + NAD+ <=> trans-Hex-2-enoyl-[acp] + NADH + H+ (R04955, EC 1.3.1.9). Catalysed by enoyl-[acyl-carrier protein] reductase I: fabI.
- trans-Hex-2-enoyl-[acp] => Hexanoyl-[acp]. Hexanoyl-[acp] + NADP+ <=> trans-Hex-2-enoyl-[acp] + NADPH + H+ (R04956, EC 1.3.1.10). Catalysed by enoyl-[acyl-carrier protein] reductase I: fabI.
- Hexanoyl-[acp] + Malonyl-[acyl-carrier protein] => 3-Oxooctanoyl-[acp]. Hexanoyl-[acp] + Malonyl-[acyl-carrier protein] <=> 3-Oxooctanoyl-[acp] + CO2 + Acyl-carrier protein (R04957, EC 2.3.1.179). Catalysed by 3-oxoacyl-[acyl-carrier-protein] synthase II: fabF.
- trans-Oct-2-enoyl-[acp] => Octanoyl-[acp]. Octanoyl-[acp] + NAD+ <=> trans-Oct-2-enoyl-[acp] + NADH + H+ (R04958, EC 1.3.1.9). Catalysed by enoyl-[acyl-carrier protein] reductase I: fabI.
- trans-Oct-2-enoyl-[acp] => Octanoyl-[acp]. Octanoyl-[acp] + NADP+ <=> trans-Oct-2-enoyl-[acp] + NADPH + H+ (R04959, EC 1.3.1.10). Catalysed by enoyl-[acyl-carrier protein] reductase I: fabI.
- Octanoyl-[acp] + Malonyl-[acyl-carrier protein] => 3-Oxodecanoyl-[acp]. Octanoyl-[acp] + Malonyl-[acyl-carrier protein] <=> 3-Oxodecanoyl-[acp] + CO2 + Acyl-carrier protein (R04960, EC 2.3.1.179). Catalysed by 3-oxoacyl-[acyl-carrier-protein] synthase II: fabF.
- trans-Dec-2-enoyl-[acp] => Decanoyl-[acp]. Decanoyl-[acp] + NAD+ <=> trans-Dec-2-enoyl-[acp] + NADH + H+ (R04961, EC 1.3.1.9). Catalysed by enoyl-[acyl-carrier protein] reductase I: fabI.
- trans-Dec-2-enoyl-[acp] => Decanoyl-[acp]. Decanoyl-[acp] + NADP+ <=> trans-Dec-2-enoyl-[acp] + NADPH + H+ (R04962, EC 1.3.1.10). Catalysed by enoyl-[acyl-carrier protein] reductase I: fabI.
- Decanoyl-[acp] + Malonyl-[acyl-carrier protein] => 3-Oxododecanoyl-[acp]. Decanoyl-[acp] + Malonyl-[acyl-carrier protein] <=> 3-Oxododecanoyl-[acp] + CO2 + Acyl-carrier protein (R04963, EC 2.3.1.179). Catalysed by 3-oxoacyl-[acyl-carrier-protein] synthase II: fabF.
- trans-Dodec-2-enoyl-[acp] => Dodecanoyl-[acyl-carrier protein]. Dodecanoyl-[acyl-carrier protein] + NAD+ <=> trans-Dodec-2-enoyl-[acp] + NADH + H+ (R04724, EC 1.3.1.9). Catalysed by enoyl-[acyl-carrier protein] reductase I: fabI.
- trans-Dodec-2-enoyl-[acp] => Dodecanoyl-[acyl-carrier protein]. Dodecanoyl-[acyl-carrier protein] + NADP+ <=> trans-Dodec-2-enoyl-[acp] + NADPH + H+ (R04725, EC 1.3.1.10). Catalysed by enoyl-[acyl-carrier protein] reductase I: fabI.
- Dodecanoyl-[acyl-carrier protein] + Malonyl-[acyl-carrier protein] => 3-Oxotetradecanoyl-[acp]. Dodecanoyl-[acyl-carrier protein] + Malonyl-[acyl-carrier protein] <=> 3-Oxotetradecanoyl-[acp] + CO2 + Acyl-carrier protein (R04726, EC 2.3.1.179). Catalysed by 3-oxoacyl-[acyl-carrier-protein] synthase II: fabF.
- trans-Tetradec-2-enoyl-[acp] => Tetradecanoyl-[acp]. Tetradecanoyl-[acp] + NAD+ <=> trans-Tetradec-2-enoyl-[acp] + NADH + H+ (R04966, EC 1.3.1.9). Catalysed by enoyl-[acyl-carrier protein] reductase I: fabI.
- trans-Tetradec-2-enoyl-[acp] => Tetradecanoyl-[acp]. Tetradecanoyl-[acp] + NADP+ <=> trans-Tetradec-2-enoyl-[acp] + NADPH + H+ (R04967, EC 1.3.1.10). Catalysed by enoyl-[acyl-carrier protein] reductase I: fabI.
- Tetradecanoyl-[acp] + Malonyl-[acyl-carrier protein] => 3-Oxohexadecanoyl-[acp]. Tetradecanoyl-[acp] + Malonyl-[acyl-carrier protein] <=> 3-Oxohexadecanoyl-[acp] + CO2 + Acyl-carrier protein (R04968, EC 2.3.1.179). Catalysed by 3-oxoacyl-[acyl-carrier-protein] synthase II: fabF.
- trans-Hexadec-2-enoyl-[acp] => Hexadecanoyl-[acp]. Hexadecanoyl-[acp] + NAD+ <=> trans-Hexadec-2-enoyl-[acp] + NADH + H+ (R04969, EC 1.3.1.9). Catalysed by enoyl-[acyl-carrier protein] reductase I: fabI.
- trans-Hexadec-2-enoyl-[acp] => Hexadecanoyl-[acp]. Hexadecanoyl-[acp] + NADP+ <=> trans-Hexadec-2-enoyl-[acp] + NADPH + H+ (R04970, EC 1.3.1.10). Catalysed by enoyl-[acyl-carrier protein] reductase I: fabI.
- Acetyl-CoA => Malonyl-CoA. ATP + Acetyl-CoA + HCO3- <=> ADP + Orthophosphate + Malonyl-CoA (R00742, EC 6.4.1.2). Catalysed by acetyl-CoA carboxylase, biotin carboxylase subunit: accC (ACHEXK_01715); acetyl-CoA carboxylase carboxyl transferase subunit beta: accD (ACHEXK_03400).
- Hexadecanoyl-[acp] => 3-Oxostearoyl-[acp]. Hexadecanoyl-[acp] + Malonyl-[acyl-carrier protein] <=> 3-Oxostearoyl-[acp] + Acyl-carrier protein + CO2 (R07762, EC 2.3.1.179). Catalysed by 3-oxoacyl-[acyl-carrier-protein] synthase II: fabF.
- (2E)-Octadecenoyl-[acp] => Octadecanoyl-[acyl-carrier protein]. (2E)-Octadecenoyl-[acp] + NADH + H+ <=> Octadecanoyl-[acyl-carrier protein] + NAD+ (R07765, EC 1.3.1.9). Catalysed by enoyl-[acyl-carrier protein] reductase I: fabI.
